EMBL GEMs Silanimonas lenta DSM 16282: genome-scale metabolic model of Silanimonas lenta DSM 16282
Built automatically with CarveMe from the RefSeq genome (Machado et al. 2018, PMID 30192979).

The model has 1310 reactions, 988 metabolites and 598 genes. Metabolites by compartment: cytosol 732, periplasm 148, extracellular space 108.
The model file names no subsystems; reactions are grouped by the subsystem or pathway that their identifiers have in BiGG, VMH, KEGG or MetaCyc, so a group may be only a fragment of its pathway.

Subsystems (reactions, genes):
- Cell Envelope Biosynthesis: 124, 43
- Glycerophospholipid metabolism: 118, 17
- Cofactor and Prosthetic Group Biosynthesis: 116, 90
- Exchange and demand reactions: 110, 0
- Nucleotide Salvage Pathway: 79, 49
- Transport, Inner Membrane: 67, 13
- Membrane Lipid Metabolism: 58, 31
- Transport, Outer Membrane Porin: 45, 2
- Alternate Carbon Metabolism: 37, 33
- Transport: 34, 30
- Transport, extracellular: 29, 17
- Arginine and proline metabolism: 28, 23
- Murein Recycling: 22, 15
- Purine and Pyrimidine Biosynthesis: 21, 21
- Valine, leucine, and isoleucine metabolism: 20, 13
- Lipopolysaccharide Biosynthesis / Recycling: 20, 16
- Glycolysis / Gluconeogenesis: 19, 22
- Tyrosine, Tryptophan, and Phenylalanine Metabolism: 19, 20
- Inorganic Ion Transport and Metabolism: 19, 15
- Methionine Metabolism: 17, 13
- Lysine metabolism: 16, 8
- Histidine metabolism: 16, 16
- Reactions with no subsystem: 15, 8
- Oxidative Phosphorylation: 14, 29
- Transport, Outer Membrane: 13, 11
- Cysteine Metabolism: 12, 15
- Folate Metabolism: 12, 13
- Threonine and Lysine Metabolism: 12, 11
- Murein Biosynthesis: 11, 8
- Citric Acid Cycle: 10, 13
- Pentose phosphate pathway: 10, 8
- Pyruvate metabolism: 8, 9
- Amino acids and related molecules: 8, 5
- 4 hydroxyphenylacetate catabolism: 7, 1
- Lipids: 7, 5
- Nitrogen metabolism: 7, 4
- Alanine and Aspartate Metabolism: 7, 8
- Anaplerotic Reactions: 7, 7
- Aromatic Compound degradation: 6, 2
- Glycine and Serine Metabolism: 6, 7
- Glutamate metabolism: 5, 6
- NAD Metabolism: 5, 3
- Tyrosine metabolism: 4, 3
- Methylglyoxal Metabolism: 4, 5
- Valine, leucine and isoleucine degradation: 4, 2
- Amino Acid Metabolism: 3, 2
- Fatty Acid Metabolism: 3, 1
- Folate biosynthesis: 3, 1
- Glycine, serine, alanine, and threonine metabolism: 3, 2
- Vitamins and Cofactor Biosynthesis: 3, 3
- Fatty acid synthesis: 3, 2
- Fatty Acid Degradation: 2, 2
- Nucleotides and nucleic acids: 2, 0
- Nucleotide Metabolism: 2, 2
- Nucleotides: 2, 3
- Purine synthesis: 2, 1
- Thiamine metabolism: 2, 0
- TCA cycle: 2, 2
- Redox Metabolism: 2, 2
- Purine metabolism: 2, 0
- Pyrimidine metabolism: 2, 2
- Riboflavin metabolism: 2, 2
- Galactose metabolism: 2, 0
- Carbohydrates and related molecules: 2, 1
- Terpenoid backbone biosynthesis: 2, 2
- Biomass and maintenance functions: 2, 3
- Gluconeogenesis: 2, 2
- Respiration: 2, 2
- Aromatic Compounds Degradation, B Ketoadipate pathway: 2, 1
- Aminosugars metabolism: 1, 0
- IMP Biosynthesis: 1, 2
- Ubiquinone Biosynthesis: 1, 1
- Alternate Carbon and Nitrogen source, Amines and Polyamines Metabolism: 1, 0
- Other Amino Acid Metabolism: 1, 1
- Glycine, serine and threonine metabolism: 1, 1
- Glyoxylate Metabolism: 1, 1
- Glutathione metabolism: 1, 2
- Butanoate metabolism: 1, 0
- Citrate cycle (TCA cycle): 1, 1
- Fatty acid elongation: 1, 2
- Channel-type facilitator: 1, 6
- Starch and sucrose metabolism: 1, 2
- Fructose and mannose metabolism: 1, 1
- Polyprenyl Metabolism: 1, 1
- Inositol phosphate metabolism: 1, 0
- Other: 1, 0
- Central Metabolism: 1, 2
- Vitamin B6 metabolism: 1, 2
- Pyridoxine Metabolism: 1, 1
- Pentose and glucuronate interconversions: 1, 0
- Cofactor Metabolism: 1, 1
- Oxidoreduction of electron transfer metabolites: 1, 1
- SUCC transport: 1, 1
- FUM transport: 1, 0
- Phosphate and sulfur: 1, 1
- Cofactor and Prosthetic Group Metabolism: 1, 4
- Aromatic Compounds Degradation, Toluene Pathway: 1, 2

Biomass reaction Biomass reaction: 0.000215957 10-Formyltetrahydrofolate + 0.497466 L-Alanine + 0.000215957 S-Adenosyl-L-methionine + 0.286451 L-Arginine + 0.233442 L-Asparagine + 0.233442 L-Aspartate + 52.4155 ATP + 0.00504062 Calcium + 0.00504062 Chloride + 0.000557809 Coenzyme A + 9.68419e-05 Co2+ + 0.129292 CTP + 0.000686609 Cu2+ + 0.0886878 L-Cysteine + 0.0253397 DATP + 0.0261638 DCTP + 0.0261638 DGTP + 0.0253397 DTTP + 0.000215957 Flavin adenine dinucleotide oxidized + 0.00650293 Fe2+ + 0.00756142 Fe3+ + 0.254849 L-Glutamine + 0.254849 L-Glutamate + 0.59329 Glycine + 0.208303 GTP + 47.0666 H2O + 0.0917461 L-Histidine + 0.281354 L-Isoleucine + 0.189029 Potassium + 0.436303 L-Leucine + 0.332324 L-Lysine + 0.148832 L-Methionine + 0.00840103 Magnesium + 0.000215957 5,10-Methylenetetrahydrofolate + 0.000669178 Mn2+ + 9.68419e-05 Menaquinol 8 + 0.00177318 Nicotinamide adenine dinucleotide + 0.000432883 Nicotinamide adenine dinucleotide phosphate + 0.179414 L-Phenylalanine + 0.214074 L-Proline + 0.000215957 Pyridoxal 5'-phosphate + 0.000215957 Riboflavin + 0.208977 L-Serine + 0.004201 Sulfate + 0.000215957 5,6,7,8-Tetrahydrofolate + 0.000215957 Thiamine diphosphate + 0.245675 L-Threonine + 0.0550478 L-Tryptophan + 0.133541 L-Tyrosine + 0.0968419 Undecaprenyl-diphospho-N-acetylmuramoyl-(N-acetylglucosamine)-L-ala-D-glu-meso-2,6-diaminopimeloyl-D-ala-D-ala + 0.139553 UTP + 0.409798 L-Valine + 0.000330231 Zinc => 52.2462 ADP + 52.2462 H+ + 52.242 Phosphate + 0.749462 Diphosphate